One subsystem of NCI_H226 (SysBioChalmers/EnzymeConstrained_humanModels), a genome-scale metabolic model of Homo sapiens: 16 reactions and 9 genes.

1. HMR_1535, EC 1.3.1.72
   H+ + lanosterol + NADPH → 24,25-dihydrolanosterol + NADP+  (cytosol)
   Genes: DHCR24

2. Sterol 14Alpha-Demethylase, EC 1.14.13.70
   24,25-dihydrolanosterol + H+ + NADPH + O2 → 4,4-dimethyl-14alpha-hydroxymethyl-5alpha-cholesta-8-en-3beta-ol + H2O + NADP+  (cytosol)
   Genes: CYP51A1

3. Sterol 14Alpha-Demethylase, EC 1.14.13.70
   4,4-dimethyl-14alpha-hydroxymethyl-5alpha-cholesta-8-en-3beta-ol + H+ + NADPH + O2 → 4,4-dimethyl-14alpha-formyl-5alpha-cholesta-8-en-3beta-ol + 2 H2O + NADP+  (cytosol)
   Genes: CYP51A1

4. Sterol 14Alpha-Demethylase, EC 1.14.13.70
   4,4-dimethyl-14alpha-formyl-5alpha-cholesta-8-en-3beta-ol + NADPH + O2 → 4,4-dimethyl-5alpha-cholesta-8,14-dien-3-beta-ol + formate + H2O + NADP+  (cytosol)
   Genes: CYP51A1

5. Delta14-Sterol Reductase, EC 1.3.1.70
   4,4-dimethyl-5alpha-cholesta-8,14-dien-3-beta-ol + H+ + NADPH → 4,4-dimethyl-5alpha-cholesta-8-en-3-beta-ol + NADP+  (cytosol)
   Genes: LBR or TM7SF2
   Evidence: PMID 11111101

6. Methylsterol Monooxygenase, EC 1.14.13.72
   4,4-dimethyl-5alpha-cholesta-8-en-3-beta-ol + H+ + NADPH + O2 → 4alpha-hydroxymethyl-4beta-methyl-5alpha-cholesta-8-en-3beta-ol + H2O + NADP+  (cytosol)
   Genes: MSMO1 or FAXDC2

7. Methylsterol Monooxygenase, EC 1.14.13.72
   4alpha-hydroxymethyl-4beta-methyl-5alpha-cholesta-8-en-3beta-ol + H+ + NADPH + O2 → 4alpha-formyl-4beta-methyl-5alpha-cholesta-8-en-3beta-ol + 2 H2O + NADP+  (cytosol)
   Genes: MSMO1 or FAXDC2

8. Methylsterol Monooxygenase, EC 1.14.13.72
   4alpha-formyl-4beta-methyl-5alpha-cholesta-8-en-3beta-ol + H+ + NADPH + O2 → 4alpha-carboxy-4beta-methyl-5alpha-cholesta-8-en-3beta-ol + H2O + NADP+  (cytosol)
   Genes: MSMO1 or FAXDC2

9. 3Beta-Hydroxysteroid-4Alpha-Carboxylate 3-Dehydrogenase (Decarboxylating), EC 1.1.1.170
   4alpha-carboxy-4beta-methyl-5alpha-cholesta-8-en-3beta-ol + NADP+ → 4alpha-methyl-5alpha-cholesta-8-en-3-one + CO2 + H+ + NADPH  (cytosol)
   Genes: NSDHL

10. 3Beta-Hydroxysteroid 3-Dehydrogenase, EC 1.1.1.270
   4alpha-methyl-5alpha-cholesta-8-en-3-one + H+ + NADPH → 4alpha-methyl-cholesta-8-enol + NADP+  (cytosol)
   Genes: HSD17B7

11. Methylsterol Monooxygenase, EC 1.14.13.72
   4alpha-methyl-cholesta-8-enol + H+ + NADPH + O2 → 4alpha-hydroxymethyl-5alpha-cholesta-8-en-3beta-ol + H2O + NADP+  (cytosol)
   Genes: MSMO1 or FAXDC2

12. Methylsterol Monooxygenase, EC 1.14.13.72
   4alpha-hydroxymethyl-5alpha-cholesta-8-en-3beta-ol + H+ + NADPH + O2 → 4alpha-formyl-5alpha-cholesta-8-en-3beta-ol + 2 H2O + NADP+  (cytosol)
   Genes: MSMO1 or FAXDC2

13. Methylsterol Monooxygenase, EC 1.14.13.72
   4alpha-formyl-5alpha-cholesta-8-en-3beta-ol + H+ + NADPH + O2 → 4alpha-carboxy-5alpha-cholesta-8-en-3beta-ol + H2O + NADP+  (cytosol)
   Genes: MSMO1 or FAXDC2

14. 3Beta-Hydroxysteroid-4Alpha-Carboxylate 3-Dehydrogenase (Decarboxylating), EC 1.1.1.170
   4alpha-carboxy-5alpha-cholesta-8-en-3beta-ol + NADP+ → 5alpha-cholesta-8-en-3-one + CO2 + H+ + NADPH  (cytosol)
   Genes: NSDHL

15. 3Beta-Hydroxysteroid 3-Dehydrogenase, EC 1.1.1.270
   5alpha-cholesta-8-en-3-one + H+ + NADPH → cholestenol + NADP+  (cytosol)
   Genes: HSD17B7

16. HMR_1553, EC 5.3.3.5
   cholestenol → lathosterol  (cytosol)
   Genes: EBP
   Evidence: PMID 11111101, 12133002, 4475632, 5810070

Genes: DHCR24, CYP51A1, LBR, TM7SF2, MSMO1, FAXDC2, NSDHL, HSD17B7, EBP

Subsystem: Cholesterol biosynthesis 3 (Kandustch-Russell pathway)